cellulose degradation II (fungi) in an organism or community that the file does not name
Subsystem of filtered-Reactions.tbl (DriesClose/Validation-PaRMMoSaHN), a genome-scale metabolic model of an organism or community that the file does not name. It holds 16 reactions and 9 genes.

1. cellobiose glucohydrolase, EC 3.2.1.21
   H2O + CELB -> 2 beta-D-Glucose  (cytosol)
   Genes: EABAIN_01065 or EABAIN_02290 or EABAIN_02920 or EABAIN_04415 or EABAIN_07255 or EABAIN_07515 or EABAIN_07675 or EABAIN_09015 or EABAIN_12540

2. cellobiose glucohydrolase, EC 3.2.1.21
   H2O + CELB -> 2 D-Glucose  (cytosol)
   Genes: EABAIN_01065 or EABAIN_02290 or EABAIN_02920 or EABAIN_04415 or EABAIN_07255 or EABAIN_07515 or EABAIN_07675 or EABAIN_09015 or EABAIN_12540

3. beta-glucosidase (methyl-alpha-D-glucoside), EC 3.2.1.21
   H2O + alpha-Methyl-D-glucoside <-> D-Glucose + Methanol  (cytosol)
   Genes: EABAIN_01065 or EABAIN_02290 or EABAIN_02920 or EABAIN_04415 or EABAIN_07255 or EABAIN_07515 or EABAIN_07675 or EABAIN_09015 or EABAIN_12540

4. beta-glucosidase, EC 3.2.1.21
   H2O + beta-Methylglucoside <-> D-Glucose + Methanol  (cytosol)
   Genes: EABAIN_01065 or EABAIN_02290 or EABAIN_02920 or EABAIN_04415 or EABAIN_07255 or EABAIN_07515 or EABAIN_07675 or EABAIN_09015 or EABAIN_12540

5. beta-D-Glucosyl-2-coumarinate glucohydrolase, EC 3.2.1.21
   H2O + beta-D-Glucosyl-2-coumarinate -> D-Glucose + 2-Coumarinate  (cytosol)
   Genes: EABAIN_01065 or EABAIN_02290 or EABAIN_02920 or EABAIN_04415 or EABAIN_07255 or EABAIN_07515 or EABAIN_07675 or EABAIN_09015 or EABAIN_12540

6. D-Glucoside glucohydrolase, EC 3.2.1.21
   H2O + D-Glucoside -> D-Glucose + ROH  (cytosol)
   Genes: EABAIN_01065 or EABAIN_02290 or EABAIN_02920 or EABAIN_04415 or EABAIN_07255 or EABAIN_07515 or EABAIN_07675 or EABAIN_09015 or EABAIN_12540

7. Cyanoglycoside glucohydrolase, EC 3.2.1.21
   H2O + Cyanoglycoside -> D-Glucose + Cyanohydrin  (cytosol)
   Genes: EABAIN_01065 or EABAIN_02290 or EABAIN_02920 or EABAIN_04415 or EABAIN_07255 or EABAIN_07515 or EABAIN_07675 or EABAIN_09015 or EABAIN_12540

8. cellobiose glucohydrolase, EC 3.2.1.21
   H2O + beta-Cellobiose -> 2 beta-D-Glucose  (cytosol)
   Genes: EABAIN_01065 or EABAIN_02290 or EABAIN_02920 or EABAIN_04415 or EABAIN_07255 or EABAIN_07515 or EABAIN_07675 or EABAIN_09015 or EABAIN_12540

9. cellobiose glucohydrolase, EC 3.2.1.21
   H2O + alpha-Cellobiose -> 2 ALPHA-D-GLUCOSE  (cytosol)
   Genes: EABAIN_01065 or EABAIN_02290 or EABAIN_02920 or EABAIN_04415 or EABAIN_07255 or EABAIN_07515 or EABAIN_07675 or EABAIN_09015 or EABAIN_12540

10. Cyanoglycoside glucohydrolase, EC 3.2.1.21
   H2O + Cyanoglycoside -> beta-D-Glucose + Cyanohydrin  (cytosol)
   Genes: EABAIN_01065 or EABAIN_02290 or EABAIN_02920 or EABAIN_04415 or EABAIN_07255 or EABAIN_07515 or EABAIN_07675 or EABAIN_09015 or EABAIN_12540

11. Cyanoglycoside glucohydrolase, EC 3.2.1.21
   H2O + Cyanoglycoside -> Cyanohydrin + ALPHA-D-GLUCOSE  (cytosol)
   Genes: EABAIN_01065 or EABAIN_02290 or EABAIN_02920 or EABAIN_04415 or EABAIN_07255 or EABAIN_07515 or EABAIN_07675 or EABAIN_09015 or EABAIN_12540

12. beta-D-Glucosyl-2-coumarinate glucohydrolase, EC 3.2.1.21
   H2O + beta-D-Glucosyl-2-coumarinate -> beta-D-Glucose + 2-Coumarinate  (cytosol)
   Genes: EABAIN_01065 or EABAIN_02290 or EABAIN_02920 or EABAIN_04415 or EABAIN_07255 or EABAIN_07515 or EABAIN_07675 or EABAIN_09015 or EABAIN_12540

13. beta-D-Glucosyl-2-coumarinate glucohydrolase, EC 3.2.1.21
   H2O + beta-D-Glucosyl-2-coumarinate -> 2-Coumarinate + ALPHA-D-GLUCOSE  (cytosol)
   Genes: EABAIN_01065 or EABAIN_02290 or EABAIN_02920 or EABAIN_04415 or EABAIN_07255 or EABAIN_07515 or EABAIN_07675 or EABAIN_09015 or EABAIN_12540

14. 1,4-beta-D-Glucan glucohydrolase, EC 3.2.1.21
   H2O + Cellulose -> beta-D-Glucose  (cytosol)
   Genes: EABAIN_01065 or EABAIN_02290 or EABAIN_02920 or EABAIN_04415 or EABAIN_07255 or EABAIN_07515 or EABAIN_07675 or EABAIN_09015 or EABAIN_12540

15. Exo-cellobiohydrolase, EC 3.2.1.91
   H2O + Cellotetraose -> 2 CELB  (extracellular space)
   Genes: EABAIN_01065 or EABAIN_02290 or EABAIN_02920 or EABAIN_04415 or EABAIN_07255 or EABAIN_07515 or EABAIN_07675 or EABAIN_09015 or EABAIN_12540

16. Extracellular cellulose degradation, EC 3.2.1.21
   499 H2O + Cellulose-e0 -> 500 D-Glucose  (extracellular space)
   Genes: EABAIN_01065 or EABAIN_02290 or EABAIN_02920 or EABAIN_04415 or EABAIN_07255 or EABAIN_07515 or EABAIN_07675 or EABAIN_09015 or EABAIN_12540

Genes: EABAIN_01065, EABAIN_02290, EABAIN_02920, EABAIN_04415, EABAIN_07255, EABAIN_07515, EABAIN_07675, EABAIN_09015, EABAIN_12540